# Cyanoamino acid metabolism - Escherichia coli APEC O1 (APEC)
KEGG pathway ecv00460
Organism: Escherichia coli APEC O1 (APEC) (Prokaryotes > Bacteria > Enterobacteria > Escherichia)
The steps and any description are KEGG's general ones. This genome's genes are matched to them by orthology.
Class: Metabolism > Metabolism of other amino acids

## Reactions
L-Aspartate => L-Asparagine. ATP + L-Aspartate + Ammonia <=> AMP + Diphosphate + L-Asparagine (R00483, EC 6.3.1.1). Catalysed by aspartate--ammonia ligase: asnA (APECO1_2719).
L-Asparagine => L-Aspartate. L-Asparagine + H2O <=> L-Aspartate + Ammonia (R00485, EC 3.5.1.1). Catalysed by L-asparaginase: ansB (APECO1_3564), ansA (APECO1_836); L-asparaginase / beta-aspartyl-peptidase: iaaA (APECO1_1265).
3-Cyano-L-alanine => gamma-Glutamyl-beta-cyanoalanine. 3-Cyano-L-alanine + L-Glutamate <=> gamma-Glutamyl-beta-cyanoalanine + H2O (R03970, EC 2.3.2.2). Catalysed by gamma-glutamyltranspeptidase / glutathione hydrolase: ggt (APECO1_3012).
3-Aminopropiononitrile => gamma-Glutamyl-beta-aminopropiononitrile. 3-Aminopropiononitrile + L-Glutamate <=> gamma-Glutamyl-beta-aminopropiononitrile + H2O (R03971, EC 2.3.2.2). Catalysed by gamma-glutamyltranspeptidase / glutathione hydrolase: ggt.
Dhurrin => (S)-4-Hydroxymandelonitrile. Dhurrin + H2O <=> (S)-4-Hydroxymandelonitrile + beta-D-Glucose (R10035, EC 3.2.1.21). Catalysed by beta-glucosidase: bglX (APECO1_4417).
Glycine <=> L-Serine. 5,10-Methylenetetrahydrofolate + Glycine + H2O <=> Tetrahydrofolate + L-Serine (R00945, EC 2.1.2.1). Catalysed by glycine hydroxymethyltransferase: glyA (APECO1_3980).
Prunasin => Mandelonitrile. Prunasin + H2O <=> Mandelonitrile + D-Glucose (R02558, EC 3.2.1.21). Catalysed by beta-glucosidase: bglX.
Amygdalin => Prunasin. Prunasin + D-Glucose <=> Amygdalin + H2O (R02985, EC 3.2.1.21). Catalysed by beta-glucosidase: bglX.
Lotaustralin => (2R)-2-Hydroxy-2-methylbutanenitrile. Lotaustralin + H2O <=> (2R)-2-Hydroxy-2-methylbutanenitrile + beta-D-Glucose (R10039, EC 3.2.1.21). Catalysed by beta-glucosidase: bglX.
Linamarin => Acetone cyanohydrin. Linamarin + H2O <=> Acetone cyanohydrin + beta-D-Glucose (R10040, EC 3.2.1.21). Catalysed by beta-glucosidase: bglX.

## Compounds on the reference map, across all species
Ammonia; Glycine; L-Aspartate; L-Serine; L-Phenylalanine; L-Tyrosine; L-Cysteine; L-Asparagine; L-Valine; Glutamate; L-Isoleucine; Formamide; Mandelonitrile; Prunasin; Hydrogen cyanide; Alanine; Linamarin; 3-Cyano-L-alanine; Acetone cyanohydrin; N-Hydroxy-L-tyrosine; (E)-2-Methylpropanal oxime; (S)-4-Hydroxymandelonitrile; (E)-4-Hydroxyphenylacetaldoxime; Dhurrin; 3-Aminopropiononitrile; gamma-Glutamyl-beta-cyanoalanine; alpha-Aminopropiononitrile; gamma-Amino-gamma-cyanobutanoate; gamma-Glutamyl-beta-aminopropiononitrile; Amygdalin; Lotaustralin; N,N-Dihydroxy-L-tyrosine; Phenylacetonitrile; (Z)-Phenylacetaldehyde oxime; (2R)-2-Hydroxy-2-methylbutanenitrile; (E)-2-Methylbutanal oxime; N-Hydroxy-L-phenylalanine; (E)-Phenylacetaldoxime; N,N-Dihydroxy-L-phenylalanine; N-Hydroxy-L-isoleucine; N,N-Dihydroxy-L-isoleucine; (Z)-2-Methylbutanal oxime; N-Hydroxy-L-valine; N,N-Dihydroxy-L-valine; (Z)-2-Methylpropanal oxime

## Related pathways
Alanine, aspartate and glutamate metabolism; Glycine, serine and threonine metabolism; Cysteine and methionine metabolism; Valine, leucine and isoleucine biosynthesis; Tyrosine metabolism; Phenylalanine metabolism; beta-Alanine metabolism; Selenocompound metabolism; D-Amino acid metabolism; Glutathione metabolism; Nitrogen metabolism
